Butanoate metabolism in an organism or community that the file does not name
Subsystem of SRR9206394.asm1 (Gibbons-Lab/2021_microbiome_course_data), a genome-scale metabolic model of an organism or community that the file does not name. It holds 16 reactions and 17 genes.
The model file names no subsystems; reactions are grouped by the subsystem or pathway that their identifiers have in BiGG, VMH, KEGG or MetaCyc, so a group may be only a fragment of its pathway.

1. AAAN
   Acetaldehyde + Acetyl-CoA + H+ + NADH <-> S-acetoin + CoA + NAD+  (cytosol)
   Genes: k141_34_80 and k141_34_83

2. Alcohol dehydrogenase (butanol) NADP depnedent, EC 1.1.1.-, 1.1.1.1, 1.1.1.188, 1.1.1.2, 1.1.1.21
   Butanol + NADP+ -> Butanal + H+ + NADPH  (cytosol)
   Genes: k141_66_188
   KEGG R03545; MetaNetX MNXR95729

3. Butanol synthase, EC 1.1.1.-
   Butanal + H+ + NADH <-> 1-Butanol + NAD+  (cytosol)
   Genes: k141_31_6 or k141_59_54 or k141_66_188 or k141_95_78
   Rhea 33199, 33200; KEGG R03544; MetaNetX MNXR95728

4. Butanol synthase (NADPH), EC 1.1.1.-, 1.1.1.1, 1.1.1.188, 1.1.1.2, 1.1.1.21
   Butanal + H+ + NADPH -> 1-Butanol + NADP+  (cytosol)
   Genes: k141_66_188
   KEGG R03545; MetaNetX MNXR95729

5. 3-HYDROXYBUTYRATE-DEHYDROGENASE-RXN, EC 1.1.1.30
   (R)-3-Hydroxybutanoate + NAD+ <-> Acetoacetate + H+ + NADH  (cytosol)
   Genes: k141_85_370 or k141_85_371
   Rhea 20521, 20522; KEGG R01361; MetaNetX MNXR96232

6. R R  butanediol dehydrogenase, EC 1.1.1.4
   R R 2 3 Butanediol + NAD+ <-> R Acetoin + H+ + NADH  (cytosol)
   Genes: k141_85_53 or k141_93_79
   MetaNetX MNXR96327

7. Acetoin dehydrogenase, EC 1.1.1.303
   R Acetoin + NAD+ -> Diacetyl + H+ + NADH  (cytosol)
   Genes: k141_85_371 or k141_85_53
   Rhea 22900, 22901; KEGG R02855; MetaNetX MNXR95419

8. ACTD_1
   Diacetyl + NADH + H+ -> R Acetoin + NAD+  (cytosol)
   Genes: k141_84_13

9. Acetoin dehydrogenase
   R Acetoin + NADP+ -> Diacetyl + H+ + NADPH  (cytosol)
   Genes: k141_85_371 or k141_85_53
   KEGG R02856; MetaNetX MNXR95421

10. SAOR
   Diacetyl + NADH + H+ -> S-acetoin + NAD+  (cytosol)
   Genes: k141_84_13

11. Butyrate kinase, EC 2.7.2.7
   ATP + Butyrate (n-C4:0) <-> ADP + Butanoyl phosphate  (cytosol)
   Genes: k141_56_3
   MetaNetX MNXR96349

12. Phosphate butyryltransferase, EC 2.3.1.19
   Butanoyl-CoA + Phosphate <-> Butanoyl phosphate + CoA  (cytosol)
   Genes: k141_56_4 or k141_99_300
   Rhea 20892, 20893; KEGG R01174; MetaNetX MNXR102390

13. HCO3 equilibration reaction, EC 4.2.1.1
   CO2 + H2O <-> H+ + Bicarbonate  (cytosol)
   Genes: k141_23_73 or k141_64_126 (can also be spontaneous)
   Rhea 10748, 10749; KEGG R00132, R10092; MetaNetX MNXR100482

14. T2ECR
   Crotonoyl-CoA + H+ + NADPH -> Butanoyl-CoA + NADP+  (cytosol)
   Genes: k141_98_28

15. BNOCA
   Butanoyl-CoA + H+ + NADPH -> Butanal + CoA + NADP+  (cytosol)
   Genes: k141_66_188

16. Butyryl-coA reductase (NADH), EC 1.2.1.10, 1.2.1.57, 1.2.1.87
   Butanoyl-CoA + H+ + NADH -> Butanal + CoA + NAD+  (cytosol)
   Genes: k141_66_188
   Rhea 22968, 22969; KEGG R01172; MetaNetX MNXR96320

Genes: k141_34_80, k141_34_83, k141_85_371, k141_85_53, k141_84_13, k141_66_188, k141_85_370, k141_93_79, k141_31_6, k141_59_54, k141_95_78, k141_56_3, k141_23_73, k141_64_126, k141_56_4, k141_99_300, k141_98_28